One subsystem of EMBL GEMs Corynebacterium ureicelerivorans IMMIB RIV 2301, a genome-scale metabolic model of Corynebacterium ureicelerivorans IMMIB RIV 2301: 3 reactions and 5 genes.
The model file names no subsystems; reactions are grouped by the subsystem or pathway that their identifiers have in BiGG, VMH, KEGG or MetaCyc, so a group may be only a fragment of its pathway.

1. Pyruvate carboxylase, EC 6.4.1.1
   ATP + Bicarbonate + Pyruvate → ADP + H+ + Oxaloacetate + Phosphate  (cytosol)
   Genes: WP_038609923.1 or WP_038611904.1 or (WP_038610144.1 and WP_084768133.1)

2. Pyruvate dehydrogenase (dihydrolipoamide dehydrogenase) reversible, EC 1.8.1.4
   Nicotinamide adenine dinucleotide + Dihydrolipoamide → H+ + Nicotinamide adenine dinucleotide - reduced + Lipoamide  (cytosol)
   Genes: WP_038609352.1

3. Oxoglutarate dehydrogenase (lipoamide), EC 1.2.4.2
   2-Oxoglutarate + H+ + Lipoamide ⇌ CO2 + S Succinyldihydrolipoamide  (cytosol)

Subsystem: TCA cycle